One subsystem of Lactobacillus rhamnosus PEL6 (Tjmoutinho/Lactobacillus), a genome-scale metabolic model of Lacticaseibacillus rhamnosus: 12 reactions and 9 genes.
The model file names no subsystems; reactions are grouped by the subsystem or pathway that their identifiers have in BiGG, VMH, KEGG or MetaCyc, so a group may be only a fragment of its pathway.

reaction | equation | compartment | EC | gene rule | PMID
ATP:L-glutamate 5-phosphotransferase | ATP + L-Glutamate <=> ADP + L-Glutamyl 5-phosphate | cytosol | 2.7.2.11 | 1457396_._3_._peg_._685 | -
L-glutamate-5-semialdehyde:NADP+ 5-oxidoreductase (phosphorylating) | NADPH + H+ + L-Glutamyl 5-phosphate => NADP + Phosphate + L-Glutamate5-semialdehyde | cytosol | 1.2.1.41 | 1457396_._3_._peg_._684 | -
L-glutamate 5-semialdehyde dehydratase (spontaneous) | L-Glutamate5-semialdehyde => H2O + H+ + 1-Pyrroline-5-carboxylate | cytosol | - | - | -
L-Proline:NADP+ 5-oxidoreductase | NADP + L-Proline <=> NADPH + 2 H+ + 1-Pyrroline-5-carboxylate | cytosol | 1.5.1.2 | 1457396_._3_._peg_._1554 | -
L-Proline:NAD+ 5-oxidoreductase | NAD + L-Proline <=> NADH + 2 H+ + 1-Pyrroline-5-carboxylate | cytosol | 1.5.1.2 | 1457396_._3_._peg_._1554 | -
L-Ornithine:2-oxo-acid aminotransferase | L-Glutamate + L-Glutamate5-semialdehyde => 2-Oxoglutarate + Ornithine | cytosol | 2.6.1.13 | - | -
L-ornithine carboxy-lyase (putrescine-forming) | Ornithine + H+ => CO2 + Putrescine | cytosol | 4.1.1.17 | 1457396_._3_._peg_._1496 or 1457396_._3_._peg_._937 | -
L-Arginine:4-aminobutanoate amidinotransferase | L-Arginine + GABA <=> Ornithine + 4-Guanidinobutanoate | cytosol | 2.1.4.1 | 1457396_._3_._peg_._2182 or 1457396_._3_._peg_._2791 | -
gamma-glutamyl-gamma aminobutyric acid dehydrogenase | H2O + NADP + gamma-glutamyl-gamma-butyraldehyde => NADPH + 2 H+ + gamma-Glutamyl-GABA | cytosol | 1.2.1.- | 1457396_._3_._peg_._934 | -
4-Guanidinobutanamide amidohydrolase | H2O + 4-Guanidinobutanamide => NH3 + 4-Guanidinobutanoate | cytosol | 3.5.1.4 | 1457396_._3_._peg_._2328 | -
4-aminobutanal:NAD+ 1-oxidoreductase | H2O + NAD + 4-Aminobutanal => NADH + 2 H+ + GABA | cytosol | 1.2.1.-, 1.2.1.19, 1.2.1.3 | 1457396_._3_._peg_._934 | -
rxn05126 | H2O + NAD + gamma-glutamyl-gamma-butyraldehyde => NADH + 2 H+ + gamma-Glutamyl-GABA | cytosol | 1.2.1.- | 1457396_._3_._peg_._934 | -

Genes: 1457396_._3_._peg_._685, 1457396_._3_._peg_._1496, 1457396_._3_._peg_._937, 1457396_._3_._peg_._934, 1457396_._3_._peg_._2328, 1457396_._3_._peg_._1554, 1457396_._3_._peg_._2182, 1457396_._3_._peg_._2791, 1457396_._3_._peg_._684

Subsystem: Arginine and proline metabolism